EXC-STARCH-N27 in an organism or community that the file does not name
Subsystem of SRR22360822_bin.23 (ParkinsonLab/Chicken_microbiome), a genome-scale metabolic model of an organism or community that the file does not name. It holds 8 reactions and 2 genes.

1. Maltose-ABC transport (rxn05170_c0), EC 3.6.3.18, 3.6.3.19, 3.A.1.1.-
   H2O [cytosol] + ATP [cytosol] + Maltose [extracellular space] → Phosphate [cytosol] + H+ [cytosol] + Maltose [cytosol] + ADP [cytosol]
   Genes: k141_54679_7072_7893 or k141_57804_3_848

2. ATP phosphohydrolase (disaccharide-importing) (rxn05608_c0), EC 3.6.3.18, 7.5.2.2
   H2O [cytosol] + ATP [cytosol] + Amylotriose [extracellular space] → Phosphate [cytosol] + H+ [cytosol] + ADP [cytosol] + Amylotriose [cytosol]
   Genes: k141_57804_3_848

3. gamma-amylase (exo, acting on n=27 starch) (rxn90038_c0), EC 3.2.1.3
   starch (n=27, 3xalpha1-6, 23xalpha1-4)-e0 + 26 H2O → 27 D-Glucose  (extracellular space)

4. gamma-amylase (exo, acting on maltotridecaose) (rxn90039_c0), EC 3.2.1.3
   12 H2O + Maltotridecaose-e0 → 13 D-Glucose  (extracellular space)

5. gamma-amylase (exo, acting on Maltoundecaose) (rxn90040_c0), EC 3.2.1.3
   10 H2O + Maltoundecaose-e0 → 11 D-Glucose  (extracellular space)

6. gamma-amylase (exo, acting on Maltooctaose) (rxn90041_c0), EC 3.2.1.3
   7 H2O + Maltooctaose-e0 → 8 D-Glucose  (extracellular space)

7. gamma-amylase (exo, acting on Maltohexaose) (rxn90042_c0), EC 3.2.1.3
   5 H2O + Maltohexaose-e0 → 6 D-Glucose  (extracellular space)

8. gamma-amylase (exo, acting on n=19 starch) (rxn90045_c0), EC 3.2.1.3
   18 H2O + starch (n=19, 3xalpha1-6, 15xalpha1-4)-e0 → 19 D-Glucose  (extracellular space)

Genes: k141_54679_7072_7893, k141_57804_3_848